Pantothenate and CoA biosynthesis - Arthrobacter alpinus R3.8
KEGG pathway aaq00770
Organism: Arthrobacter alpinus R3.8 (Prokaryotes > Bacteria > Actinomycetota > Arthrobacter)
Projected from a reference pathway through KEGG orthologs, so not all of it need apply to this organism.
Class: Metabolism > Metabolism of cofactors and vitamins

Pantothenate biosynthesis, valine/L-aspartate => pantothenate (module M00119, complete in this genome)
(1) L-Valine <=> 3-Methyl-2-oxobutanoic acid. L-Valine + 2-Oxoglutarate <=> 3-Methyl-2-oxobutanoic acid + L-Glutamate (R01214, EC 2.6.1.42). Catalysed by branched-chain amino acid aminotransferase: AOC05_09605.
(2) 3-Methyl-2-oxobutanoic acid => 2-Dehydropantoate. 5,10-Methylenetetrahydrofolate + 3-Methyl-2-oxobutanoic acid + H2O <=> Tetrahydrofolate + 2-Dehydropantoate (R01226, EC 2.1.2.11). Catalysed by 3-methyl-2-oxobutanoate hydroxymethyltransferase: AOC05_04785.
(3) 2-Dehydropantoate <=> (R)-Pantoate. (R)-Pantoate + NADP+ <=> 2-Dehydropantoate + NADPH + H+ (R02472, EC 1.1.1.169). Catalysed by 2-dehydropantoate 2-reductase: AOC05_17540.
(4) New starting compound: L-Aspartate => beta-Alanine. L-Aspartate <=> beta-Alanine + CO2 (R00489, EC 4.1.1.11). Catalysed by aspartate 1-decarboxylase: AOC05_14570.
(5) (R)-Pantoate + beta-Alanine => Pantothenate. ATP + (R)-Pantoate + beta-Alanine <=> AMP + Diphosphate + Pantothenate (R02473, EC 6.3.2.1). Catalysed by pantoate--beta-alanine ligase: AOC05_16315.

Coenzyme A biosynthesis, pantothenate => CoA (module M00120, complete in this genome)
(1) Pantothenate => D-4'-Phosphopantothenate. ATP + Pantothenate <=> ADP + D-4'-Phosphopantothenate (R03018, EC 2.7.1.33). Catalysed by type I pantothenate kinase: AOC05_12610.
(2) D-4'-Phosphopantothenate => (R)-4'-Phosphopantothenoyl-L-cysteine. CTP + D-4'-Phosphopantothenate + L-Cysteine <=> CMP + Diphosphate + (R)-4'-Phosphopantothenoyl-L-cysteine (R04231, EC 6.3.2.5). Catalysed by phosphopantothenoylcysteine decarboxylase / phosphopantothenate---cysteine ligase: AOC05_07470.
(3) (R)-4'-Phosphopantothenoyl-L-cysteine => Pantetheine 4'-phosphate. (R)-4'-Phosphopantothenoyl-L-cysteine <=> Pantetheine 4'-phosphate + CO2 (R03269, EC 4.1.1.36). Catalysed by phosphopantothenoylcysteine decarboxylase / phosphopantothenate---cysteine ligase: AOC05_07470.
(4) Pantetheine 4'-phosphate <=> Dephospho-CoA. ATP + Pantetheine 4'-phosphate <=> Diphosphate + Dephospho-CoA (R03035, EC 2.7.7.3). Catalysed by pantetheine-phosphate adenylyltransferase: AOC05_09415.
(5) Dephospho-CoA => CoA. ATP + Dephospho-CoA <=> ADP + CoA (R00130, EC 2.7.1.24). Catalysed by dephospho-CoA kinase: coaE (AOC05_06470).

Further reactions
- 3-Aminopropanal => beta-Alanine. 3-Aminopropanal + NAD+ + H2O <=> beta-Alanine + NADH + H+ (R00904, EC 1.2.1.3). Catalysed by aldehyde dehydrogenase (NAD+): AOC05_07845, AOC05_00390, AOC05_00435, AOC05_00910, AOC05_01330.
- CoA + Apo-[acyl-carrier protein] => Acyl-carrier protein + Adenosine 3',5'-bisphosphate. CoA + Apo-[acyl-carrier protein] <=> Adenosine 3',5'-bisphosphate + Acyl-carrier protein (R01625, EC 2.7.8.7). Catalysed by holo-[acyl-carrier protein] synthase: AOC05_12600.
- Pyruvate => (S)-2-Acetolactate. (S)-2-Acetolactate + CO2 <=> 2 Pyruvate (R00226, EC 2.2.1.6). Catalysed by acetolactate synthase I/II/III large subunit: AOC05_01835, AOC05_09735, AOC05_00725, AOC05_17500, AOC05_11200; acetolactate synthase I/III small subunit: AOC05_09730.
- (S)-2-Acetolactate => (R)-2,3-Dihydroxy-3-methylbutanoate. (R)-2,3-Dihydroxy-3-methylbutanoate + NADP+ <=> (S)-2-Acetolactate + NADPH + H+ (R04439, EC 1.1.1.86). Catalysed by ketol-acid reductoisomerase: AOC05_09725.
- (R)-2,3-Dihydroxy-3-methylbutanoate => 3-Methyl-2-oxobutanoic acid. (R)-2,3-Dihydroxy-3-methylbutanoate <=> 3-Methyl-2-oxobutanoic acid + H2O (R04441, EC 4.2.1.9). Catalysed by dihydroxy-acid dehydratase: AOC05_09740, AOC05_17015.
- 3-Ureidopropionate => beta-Alanine. 3-Ureidopropionate + H2O <=> beta-Alanine + CO2 + Ammonia (R00905, EC 3.5.1.6). Catalysed by beta-ureidopropionase / N-carbamoyl-L-amino-acid hydrolase: AOC05_00730.
- Pantetheine => Pantetheine 4'-phosphate. ATP + Pantetheine <=> ADP + Pantetheine 4'-phosphate (R02971, EC 2.7.1.33). Catalysed by type I pantothenate kinase: AOC05_12610.
- N-((R)-Pantothenoyl)-L-cysteine => (R)-4'-Phosphopantothenoyl-L-cysteine. ATP + N-((R)-Pantothenoyl)-L-cysteine <=> ADP + (R)-4'-Phosphopantothenoyl-L-cysteine (R04391, EC 2.7.1.33). Catalysed by type I pantothenate kinase: AOC05_12610.

Modules complete in this genome
- Valine/isoleucine biosynthesis, pyruvate => valine / 2-oxobutanoate => isoleucine (M00019)
- Pantothenate biosynthesis, valine/L-aspartate => pantothenate (M00119)
- Coenzyme A biosynthesis, pantothenate => CoA (M00120)
